Drug metabolism in Homo sapiens (part 5 of 5)
Subsystem of Model Exported from COBRA Toolbox (h-escoffier/MetabolicMediaLibrary), a genome-scale metabolic model of Homo sapiens. It holds 573 reactions and 55 genes.

448. release of 3-hydroxy-lovastatin acid form into bile
   H2O [cytoplasm] + ATP [cytoplasm] + 3''-hydroxy-lovastatin acid form [cytoplasm] => H+ [cytoplasm] + ADP [cytoplasm] + Orthophosphate [cytoplasm] + 3''-hydroxy-lovastatin acid form [extracellular]
   Evidence: PMID 1929403
   Note: added for modeling purpose, this compound has not been detected yet. But this is formed in the human liver, may be excreted in trace amounts that could not be detected.

449. oxidation of acetaminophen to 3-OH-acetaminophen in hepatocytes, EC 1.14.13.-
   Oxygen + H+ + NADPH + acetaminophen/paracetamol => H2O + NADP+ + 3-hydroxy-acetaminophen  (endoplasmic_reticulum)
   Genes: CYP2A6 or CYP2E1
   Evidence: PMID 11095574

450. excretion of 4-beta-OH-gliclazide into bile
   H2O [cytoplasm] + ATP [cytoplasm] + 4-beta-OH-gliclazide [cytoplasm] => H+ [cytoplasm] + ADP [cytoplasm] + Orthophosphate [cytoplasm] + 4-beta-OH-gliclazide [extracellular]
   Evidence: PMID 1794262
   Note: Gliclazide is extensively metabolized by the liver; its metabolites are excreted in both urine (60-70%) ; feces (10-20%). Gliclazide undergoes extensive hepatic metabolic biotransformation to give seven inactive metabolites. These metabolites are excreted in urine ; feces.

451. excretion of 4-beta-OH-gliclazide into hepatic vein
   4-beta-OH-gliclazide [cytoplasm] <=> 4-beta-OH-gliclazide [extracellular]

452. oxidation of gliclazide to 4-beta-OH-gliclazide in hepatocytes
   Oxygen + H+ + NADPH + Gliclazide => H2O + NADP+ + 4-beta-OH-gliclazide  (endoplasmic_reticulum)
   Evidence: PMID 18204476, 1794262, 17517049, 8825191, 3984386

453. 4BHGLZitr
   4-beta-OH-gliclazide [endoplasmic_reticulum] <=> 4-beta-OH-gliclazide [cytoplasm]

454. efflux of 4-OH-midazolam-glucuronide into hepatic vein
   4-OH-midazolam-glucuronide [cytoplasm] <=> 4-OH-midazolam-glucuronide [extracellular]
   Evidence: PMID 18256203, 7199324
   Note: No transport protein has been identified. Diffusion reaction added based on physiologic evidence.

455. glucuronidation of 4-OH-midazolam in enterocytes
   Uridine-5'-Diphosphate-Glucuronate + 4-OH-midazolam => H+ + Uridine Diphosphate + 4-OH-midazolam-glucuronide  (endoplasmic_reticulum)
   Genes: UGT1A4 or UGT2B4 or UGT2B7

456. 4HMDGLUCitr
   4-OH-midazolam-glucuronide [endoplasmic_reticulum] <=> 4-OH-midazolam-glucuronide [cytoplasm]

457. oxidation of midazolam to 4-OH-midazolam in hepatocytes, EC 1.14.13.-, 1.14.14.1
   Oxygen + H+ + NADPH + Midazolam => H2O + NADP+ + 4-OH-midazolam  (endoplasmic_reticulum)
   Genes: CYP3A4 or CYP3A5
   Evidence: PMID 8689807, 3196361, 8185679, 18256203, 17635335
   Note: Midazolam is a commonly used short-acting benzodiazepine that is metabolized to one major metabolite, 1-hydroxymidazolam, ; a minor metabolite, 4-hydroxymidazolam. These metabolites are then rapidly converted to their glucuronide conjugates ; excreted into the urine. Secondary metabolism of one of the primary metabolites to 1,4-dihydroxymidazolam also occurs.

458. 4OHMDZitr
   4-OH-midazolam [endoplasmic_reticulum] <=> 4-OH-midazolam [cytoplasm]

459. efflux of 4-OH-midazolam into hepatic vein
   4-OH-midazolam [cytoplasm] <=> 4-OH-midazolam [extracellular]
   Evidence: PMID 18256203, 7199324
   Note: No transport protein has been identified. Diffusion reaction added based on physiologic evidence.

460. excretion of 6-alpha-OH-gliclazide into bile
   H2O [cytoplasm] + ATP [cytoplasm] + 6-alpha-OH-gliclazide [cytoplasm] => H+ [cytoplasm] + ADP [cytoplasm] + Orthophosphate [cytoplasm] + 6-alpha-OH-gliclazide [extracellular]
   Evidence: PMID 1794262
   Note: Gliclazide is extensively metabolized by the liver; its metabolites are excreted in both urine (60-70%) ; feces (10-20%). Gliclazide undergoes extensive hepatic metabolic biotransformation to give seven inactive metabolites. These metabolites are excreted in urine ; feces.

461. excretion of 6-alpha-OH-gliclazide into hepatic vein
   6-alpha-OH-gliclazide [cytoplasm] <=> 6-alpha-OH-gliclazide [extracellular]

462. oxidation of gliclazide to 6-alpha-OH-gliclazide in hepatocytes
   Oxygen + H+ + NADPH + Gliclazide => H2O + NADP+ + 6-alpha-OH-gliclazide  (endoplasmic_reticulum)
   Evidence: PMID 18204476, 1794262, 17517049, 8825191, 3984386

463. 6AHGLZitr
   6-alpha-OH-gliclazide [endoplasmic_reticulum] <=> 6-alpha-OH-gliclazide [cytoplasm]

464. excretion of 6-beta-OH-gliclazide into bile
   H2O [cytoplasm] + ATP [cytoplasm] + 6-beta-OH-gliclazide [cytoplasm] => H+ [cytoplasm] + ADP [cytoplasm] + Orthophosphate [cytoplasm] + 6-beta-OH-gliclazide [extracellular]
   Evidence: PMID 1794262
   Note: Gliclazide is extensively metabolized by the liver; its metabolites are excreted in both urine (60-70%) ; feces (10-20%). Gliclazide undergoes extensive hepatic metabolic biotransformation to give seven inactive metabolites. These metabolites are excreted in urine ; feces.

465. excretion of 6-beta-OH-gliclazide into hepatic vein
   6-beta-OH-gliclazide [cytoplasm] <=> 6-beta-OH-gliclazide [extracellular]

466. excretion of 6-beta-OH-gliclazide-glucuronide into bile
   H2O [cytoplasm] + ATP [cytoplasm] + 6-beta-OH-gliclazide-glucuronide [cytoplasm] => H+ [cytoplasm] + ADP [cytoplasm] + Orthophosphate [cytoplasm] + 6-beta-OH-gliclazide-glucuronide [extracellular]
   Evidence: PMID 1794262
   Note: Gliclazide is extensively metabolized by the liver; its metabolites are excreted in both urine (60-70%) ; feces (10-20%). Gliclazide undergoes extensive hepatic metabolic biotransformation to give seven inactive metabolites. These metabolites are excreted in urine ; feces.

467. excretion of 6-beta-OH-gliclazide-glucuronide into hepatic vein
   6-beta-OH-gliclazide-glucuronide [cytoplasm] <=> 6-beta-OH-gliclazide-glucuronide [extracellular]

468. glucuronidation of 6-beta-OH-gliclazide-glucuronide in hepatocytes
   Uridine-5'-Diphosphate-Glucuronate + 6-beta-OH-gliclazide => H+ + Uridine Diphosphate + 6-beta-OH-gliclazide-glucuronide  (endoplasmic_reticulum)

469. 6BHGLZGLCitr
   6-beta-OH-gliclazide-glucuronide [endoplasmic_reticulum] <=> 6-beta-OH-gliclazide-glucuronide [cytoplasm]

470. oxidation of gliclazide to 6-beta-OH-gliclazide in hepatocytes, EC 1.14.13.-, 1.14.14.1
   Oxygen + H+ + NADPH + Gliclazide => H2O + NADP+ + 6-beta-OH-gliclazide  (endoplasmic_reticulum)
   Genes: CYP2C9 or CYP2C8 or CYP2D6 or CYP2C19
   Evidence: PMID 18204476, 1794262, 17517049, 8825191, 3984386

471. 6BHGLZitr
   6-beta-OH-gliclazide [endoplasmic_reticulum] <=> 6-beta-OH-gliclazide [cytoplasm]

472. excretion of 7-alpha-OH-gliclazide into bile
   H2O [cytoplasm] + ATP [cytoplasm] + 7-alpha-OH-gliclazide [cytoplasm] => H+ [cytoplasm] + ADP [cytoplasm] + Orthophosphate [cytoplasm] + 7-alpha-OH-gliclazide [extracellular]
   Evidence: PMID 1794262
   Note: Gliclazide is extensively metabolized by the liver; its metabolites are excreted in both urine (60-70%) ; feces (10-20%). Gliclazide undergoes extensive hepatic metabolic biotransformation to give seven inactive metabolites. These metabolites are excreted in urine ; feces.

473. excretion of 7-alpha-OH-gliclazide into hepatic vein
   7-alpha-OH-gliclazide [cytoplasm] <=> 7-alpha-OH-gliclazide [extracellular]

474. oxidation of gliclazide to 7-alpha-OH-gliclazide in hepatocytes
   Oxygen + H+ + NADPH + Gliclazide => H2O + NADP+ + 7-alpha-OH-gliclazide  (endoplasmic_reticulum)
   Evidence: PMID 18204476, 1794262, 17517049, 8825191, 3984386

475. 7AHGLZitr
   7-alpha-OH-gliclazide [endoplasmic_reticulum] <=> 7-alpha-OH-gliclazide [cytoplasm]

476. excretion of 7-beta-OH-gliclazide into bile
   H2O [cytoplasm] + ATP [cytoplasm] + 7-beta-OH-gliclazide [cytoplasm] => H+ [cytoplasm] + ADP [cytoplasm] + Orthophosphate [cytoplasm] + 7-beta-OH-gliclazide [extracellular]
   Evidence: PMID 1794262
   Note: Gliclazide is extensively metabolized by the liver; its metabolites are excreted in both urine (60-70%) ; feces (10-20%). Gliclazide undergoes extensive hepatic metabolic biotransformation to give seven inactive metabolites. These metabolites are excreted in urine ; feces.

477. excretion of 7-beta-OH-gliclazide into hepatic vein
   7-beta-OH-gliclazide [cytoplasm] <=> 7-beta-OH-gliclazide [extracellular]

478. excretion of 7-beta-OH-gliclazide-glucuronide into bile
   H2O [cytoplasm] + ATP [cytoplasm] + 7-beta-OH-gliclazide-glucuronide [cytoplasm] => H+ [cytoplasm] + ADP [cytoplasm] + Orthophosphate [cytoplasm] + 7-beta-OH-gliclazide-glucuronide [extracellular]
   Evidence: PMID 1794262
   Note: Gliclazide is extensively metabolized by the liver; its metabolites are excreted in both urine (60-70%) ; feces (10-20%). Gliclazide undergoes extensive hepatic metabolic biotransformation to give seven inactive metabolites. These metabolites are excreted in urine ; feces.

479. excretion of 7-beta-OH-gliclazide-glucuronide into hepatic vein
   7-beta-OH-gliclazide-glucuronide [cytoplasm] <=> 7-beta-OH-gliclazide-glucuronide [extracellular]

480. glucuronidation of 7-beta-OH-gliclazide-glucuronide in hepatocytes
   Uridine-5'-Diphosphate-Glucuronate + 7-beta-OH-gliclazide => H+ + Uridine Diphosphate + 7-beta-OH-gliclazide-glucuronide  (endoplasmic_reticulum)

481. 7BHGLZGLCitr
   7-beta-OH-gliclazide-glucuronide [endoplasmic_reticulum] <=> 7-beta-OH-gliclazide-glucuronide [cytoplasm]

482. oxidation of gliclazide to 7-beta-OH-gliclazide in hepatocytes, EC 1.14.13.-, 1.14.14.1
   Oxygen + H+ + NADPH + Gliclazide => H2O + NADP+ + 7-beta-OH-gliclazide  (endoplasmic_reticulum)
   Genes: CYP2C19 or CYP2C8 or CYP2C9
   Evidence: PMID 18204476, 1794262, 17517049, 8825191, 3984386

483. 7BHGLZitr
   7-beta-OH-gliclazide [endoplasmic_reticulum] <=> 7-beta-OH-gliclazide [cytoplasm]

484. efflux of acetaminophen by P-gp from the enterocytes into lumen, EC 3.6.3.44
   H2O [cytoplasm] + ATP [cytoplasm] + acetaminophen/paracetamol [cytoplasm] => H+ [cytoplasm] + ADP [cytoplasm] + Orthophosphate [cytoplasm] + acetaminophen/paracetamol [extracellular]
   Genes: ABCB1
   Evidence: PMID 16930294, 20955690
   Note: Manov et al concluded that acetaminophen is a P-glycoprotein substrate ; P-glycoprotein is involved in acetaminophen transport ; toxicity in HepG2 ; Hep3B cells.

485. uptake of acetaminophen by enterocytes
   acetaminophen/paracetamol [extracellular] <=> acetaminophen/paracetamol [cytoplasm]
   Evidence: PMID 8165189, 34689
   Note: In rabbits, it is absorbed passively from the small intestine. In rats, suggest that the uptake of paracetamol is by a passive transport process ; confirm the efficiency of paracetamol absorption observed indirectly by others.

486. ACMPitr
   acetaminophen/paracetamol [cytoplasm] <=> acetaminophen/paracetamol [endoplasmic_reticulum]

487. glucuronidation of acetaminophen in hepatocytes, EC 2.4.1.17
   Uridine-5'-Diphosphate-Glucuronate + acetaminophen/paracetamol => H+ + Uridine Diphosphate + Acetaminophen glucuronide  (endoplasmic_reticulum)
   Genes: UGT1A9 or UGT1A6 or UGT1A1

488. ACMPGLUitr
   Acetaminophen glucuronide [endoplasmic_reticulum] <=> Acetaminophen glucuronide [cytoplasm]

489. efflux of acetaminophen-glucuronide-conjugate from enterocytes into portal blood
   H2O [cytoplasm] + ATP [cytoplasm] + Acetaminophen glucuronide [cytoplasm] => H+ [cytoplasm] + ADP [cytoplasm] + Orthophosphate [cytoplasm] + Acetaminophen glucuronide [extracellular]
   Genes: ABCC3
   Note: ABCC3 at the basolateral surface aids in efflux of acetaminophen derivatives into the portal blood for uptake into the hepatocytes.

490. uptake of acetaminophen-glucuronide-conjugate by the hepatocytes
   H2O [cytoplasm] + ATP [cytoplasm] + Acetaminophen glucuronide [extracellular] => H+ [cytoplasm] + ADP [cytoplasm] + Orthophosphate [cytoplasm] + Acetaminophen glucuronide [cytoplasm]
   Genes: ABCC3
   Note: ABCC3 at the sinusoidal surface of hepatocytes, aid in uptake of acetaminophen derivatives from the portal blood into the hepatocytes.

491. NAPQIhr
   Oxygen + H+ + NADPH + acetaminophen/paracetamol => H2O + NADP+ + NAPQI  (endoplasmic_reticulum)

492. uptake of acetaminophen by the hepatocytes
   H2O [cytoplasm] + ATP [cytoplasm] + acetaminophen/paracetamol [extracellular] => H+ [cytoplasm] + ADP [cytoplasm] + Orthophosphate [cytoplasm] + acetaminophen/paracetamol [cytoplasm]
   Genes: ABCC3
   Note: ABCC3 at the sinusoidal surface of hepatocytes, aid in uptake of acetaminophen derivatives from the portal blood into the hepatocytes.

493. uptake of acetaminophen-glutathione-conjugate into the enterocytes
   acetaminophen-glutathione-conjugate [extracellular] <=> acetaminophen-glutathione-conjugate [cytoplasm]

494. efflux of acetaminophen-glutathione-conjugate from enterocytes into portal blood
   H2O [cytoplasm] + ATP [cytoplasm] + acetaminophen-glutathione-conjugate [cytoplasm] => H+ [cytoplasm] + ADP [cytoplasm] + Orthophosphate [cytoplasm] + acetaminophen-glutathione-conjugate [extracellular]
   Genes: ABCC3
   Note: ABCC3 at the basolateral surface aids in efflux of acetaminophen derivatives into the portal blood for uptake into the hepatocytes.

495. uptake of acetaminophen-glutathione-conjugate by the hepatocytes
   H2O [cytoplasm] + ATP [cytoplasm] + acetaminophen-glutathione-conjugate [extracellular] => H+ [cytoplasm] + ADP [cytoplasm] + Orthophosphate [cytoplasm] + acetaminophen-glutathione-conjugate [cytoplasm]
   Genes: ABCC3
   Note: ABCC3 at the sinusoidal surface of hepatocytes, aid in uptake of acetaminophen derivatives from the portal blood into the hepatocytes.

496. ACMPGLUTitr
   acetaminophen-glutathione-conjugate [cytoplasm] <=> acetaminophen-glutathione-conjugate [endoplasmic_reticulum]

497. ACMPGLUTTRsc
   acetaminophen-glutathione-conjugate => L-Glutamate + cysteine-conjugate-acetaminophen + Glycine  (endoplasmic_reticulum)

498. CYSACMPitr
   cysteine-conjugate-acetaminophen [endoplasmic_reticulum] <=> cysteine-conjugate-acetaminophen [cytoplasm]

499. acetylation of cysteine-conjugate-acetaminophen in hepatocytes
   Acetyl Coenzyme A + cysteine-conjugate-acetaminophen => H+ + CoA + acetaminophen-mercapturate-conjugate/N-acetyl-cysteine-acetaminophen  (cytoplasm)

500. efflux of acetaminophen-mercapturate-conjugate from enterocytes into portal blood
   H2O [cytoplasm] + ATP [cytoplasm] + acetaminophen-mercapturate-conjugate/N-acetyl-cysteine-acetaminophen [cytoplasm] => H+ [cytoplasm] + ADP [cytoplasm] + Orthophosphate [cytoplasm] + acetaminophen-mercapturate-conjugate/N-acetyl-cysteine-acetaminophen [extracellular]
   Genes: ABCC3
   Note: ABCC3 at the basolateral surface aids in efflux of acetaminophen derivatives into the portal blood for uptake into the hepatocytes.

501. uptake of acetaminophen-mercapturate-conjugate by the hepatocytes
   H2O [cytoplasm] + ATP [cytoplasm] + acetaminophen-mercapturate-conjugate/N-acetyl-cysteine-acetaminophen [extracellular] => H+ [cytoplasm] + ADP [cytoplasm] + Orthophosphate [cytoplasm] + acetaminophen-mercapturate-conjugate/N-acetyl-cysteine-acetaminophen [cytoplasm]
   Genes: ABCC3
   Note: ABCC3 at the sinusoidal surface of hepatocytes, aid in uptake of acetaminophen derivatives from the portal blood into the hepatocytes.

502. efflux of cysteine-conjugate-acetaminophen into hepatic vein
   H2O [cytoplasm] + ATP [cytoplasm] + cysteine-conjugate-acetaminophen [cytoplasm] => H+ [cytoplasm] + ADP [cytoplasm] + Orthophosphate [cytoplasm] + cysteine-conjugate-acetaminophen [extracellular]
   Evidence: PMID 1026559, 11215692
   Note: The urinary metabolites after a therapeutic dose of paracetamol were identified as free paracetamol, paracetamol sulphate, 3-hydroxy-paracetamol-3-sulphate, 3-methoxy-paracetamol sulphate, paracetamol glucuronide, 3-methoxy-paracetamol glucuronide, paracetamol 3-cysteine conjugate ; paracetamol 3-mercapturate.

503. GLYitr
   Glycine [endoplasmic_reticulum] <=> Glycine [cytoplasm]

504. alternative pathway for formation of AM19 from AM1 in hepatocytes, EC 1.14.13.-, 1.14.14.1
   Oxygen + H+ + NADPH + AM1 (cyclosporine) => H2O + NADP+ + AM19 (cyclosporine)  (endoplasmic_reticulum)
   Genes: CYP3A4 or CYP3A5
   Evidence: PMID 8595701
   Note: Alternative mechanism for formation of AM19 metabolite of cyclosporine, based on in vitro studies using human liver microsomes.

505. AM19CSitr
   AM19 (cyclosporine) [endoplasmic_reticulum] <=> AM19 (cyclosporine) [cytoplasm]

506. efflux of AM19-cyclosporine into bile
   H2O [cytoplasm] + ATP [cytoplasm] + AM19 (cyclosporine) [cytoplasm] => H+ [cytoplasm] + ADP [cytoplasm] + Orthophosphate [cytoplasm] + AM19 (cyclosporine) [extracellular]
   Evidence: PMID 8361996, 8595701, 3276417, 1788988

507. efflux of AM19-cyclosporine into hepatic vein
   AM19 (cyclosporine) [cytoplasm] <=> AM19 (cyclosporine) [extracellular]
   Evidence: PMID 8361996, 8595701, 3276417, 1788988

508. oxidation of AM9 to AM19 (cyclosporine) in hepatocytes
   Oxygen + H+ + NADPH + AM9 (cyclosporine) => H2O + NADP+ + AM19 (cyclosporine)  (endoplasmic_reticulum)
   Evidence: PMID 8361996, 2568911, 10503812
   Note: Christians et al. (1991e) proposed a metabolic pathway after metabolism of cyclosporin metabolites with a defined structure by human liver microsomes, identification of the metabolites generated ; further metabolism of these isolated metabolites. 1986). It consists of four main branches originating from metabolites AM l, AM9, AM lc ; AM4N of which AM 1, AM9 ; AM4N are considered to be first generation metabolites, originating directly from cyclosporin.

509. oxidation of AM1c to AM1Ac in hepatocytes (alternative mechanism)
   Oxygen + AM1c (cyclosporine) => H2O + H+ + AM1Ac (cyclosporine)  (endoplasmic_reticulum)

510. formation of AM1A-cyclosporine in hepatocytes
   Oxygen + NADPH + AM1AL (cyclosporine) => H2O + NADP+ + AM1A (cyclosporine)  (endoplasmic_reticulum)

511. AM1ACSitr
   AM1A (cyclosporine) [endoplasmic_reticulum] <=> AM1A (cyclosporine) [cytoplasm]

512. efflux of AM1A-cyclosporine into bile
   H2O [cytoplasm] + ATP [cytoplasm] + AM1A (cyclosporine) [cytoplasm] => H+ [cytoplasm] + ADP [cytoplasm] + Orthophosphate [cytoplasm] + AM1A (cyclosporine) [extracellular]
   Evidence: PMID 8361996, 8595701, 3276417, 1788988

513. efflux of AM1A (cyclosporine) into portal blood
   AM1A (cyclosporine) [cytoplasm] <=> AM1A (cyclosporine) [extracellular]
   Evidence: PMID 8849485, 1389941, 8361996, 8595701

514. formation of AM1AL-cyclosporine in hepatocytes
   NADP+ + AM1 (cyclosporine) => H+ + NADPH + AM1AL (cyclosporine)  (cytoplasm)
   Evidence: PMID 8361996, 2568911, 10503812
   Note: Christians et al. (1991e) proposed a metabolic pathway after metabolism of cyclosporin metabolites with a defined structure by human liver microsomes, identification of the metabolites generated ; further metabolism of these isolated metabolites. 1986). It consists of four main branches originating from metabolites AM l, AM9, AM lc ; AM4N of which AM 1, AM9 ; AM4N are considered to be first generation metabolites, originating directly from cyclosporin.

515. efflux of AM1AL-cyclosporine into bile
   H2O [cytoplasm] + ATP [cytoplasm] + AM1AL (cyclosporine) [cytoplasm] => H+ [cytoplasm] + ADP [cytoplasm] + Orthophosphate [cytoplasm] + AM1AL (cyclosporine) [extracellular]
   Evidence: PMID 1788988, 8361996, 8595701, 3276417

516. efflux of AM1AL (cyclosporine) into portal blood
   AM1AL (cyclosporine) [cytoplasm] <=> AM1AL (cyclosporine) [extracellular]
   Evidence: PMID 8849485, 1389941, 8361996, 8595701

517. AM1ALCSitr
   AM1AL (cyclosporine) [cytoplasm] <=> AM1AL (cyclosporine) [endoplasmic_reticulum]

518. oxidation of AM1c to AM1c9 in hepatocytes (alternative mechanism)
   Oxygen + H+ + NADPH + AM1c (cyclosporine) => H2O + NADP+ + AM1c9 (cyclosporine)  (endoplasmic_reticulum)
   Evidence: PMID 8595701, 8361996
   Note: Alternative mechanism for formation of AM1c9 metabolite of cyclosporine, based on in vitro studies using human liver microsomes.

519. AM1C9CSitr
   AM1c9 (cyclosporine) [endoplasmic_reticulum] <=> AM1c9 (cyclosporine) [cytoplasm]

520. efflux of AM1c9-cyclosporine into bile
   H2O [cytoplasm] + ATP [cytoplasm] + AM1c9 (cyclosporine) [cytoplasm] => H+ [cytoplasm] + ADP [cytoplasm] + Orthophosphate [cytoplasm] + AM1c9 (cyclosporine) [extracellular]
   Evidence: PMID 8361996, 8595701, 3276417, 1788988

521. efflux of AM1c9-cyclosporine into hepatic vein
   AM1c9 (cyclosporine) [cytoplasm] <=> AM1c9 (cyclosporine) [extracellular]
   Evidence: PMID 8361996, 8595701, 3276417, 1788988

522. oxidation of cyclosporine to AM1c in hepatocytes
   Oxygen + H+ + NADPH + cyclosporine => H2O + NADP+ + AM1c (cyclosporine)  (endoplasmic_reticulum)
   Evidence: PMID 8361996, 2568911, 10503812
   Note: Christians et al. (1991e) proposed a metabolic pathway after metabolism of cyclosporin metabolites with a defined structure by human liver microsomes, identification of the metabolites generated ; further metabolism of these isolated metabolites. 1986). It consists of four main branches originating from metabolites AM l, AM9, AM lc ; AM4N of which AM 1, AM9 ; AM4N are considered to be first generation metabolites, originating directly from cyclosporin.

523. glucuronidation of AM1c in hepatocytes
   Uridine-5'-Diphosphate-Glucuronate + AM1c (cyclosporine) => H+ + Uridine Diphosphate + AM1c-glucuronide (cyclosporine)  (endoplasmic_reticulum)

524. AM1CCSitr
   AM1c (cyclosporine) [endoplasmic_reticulum] <=> AM1c (cyclosporine) [cytoplasm]

525. efflux of AM1c-cyclosporine into bile
   H2O [cytoplasm] + ATP [cytoplasm] + AM1c (cyclosporine) [cytoplasm] => H+ [cytoplasm] + ADP [cytoplasm] + Orthophosphate [cytoplasm] + AM1c (cyclosporine) [extracellular]
   Evidence: PMID 8361996, 8595701, 3276417, 1788988

526. efflux of AM1c-cyclosporine into hepatic vein
   AM1c (cyclosporine) [cytoplasm] <=> AM1c (cyclosporine) [extracellular]
   Evidence: PMID 8361996, 8595701, 3276417, 1788988

527. oxidation of cyclosporine to AM1 in hepatocytes, EC 1.14.13.-, 1.14.14.1
   Oxygen + H+ + NADPH + cyclosporine => H2O + NADP+ + AM1 (cyclosporine)  (endoplasmic_reticulum)
   Genes: CYP3A4 or CYP3A5
   Evidence: PMID 8361996, 2568911, 10503812
   Note: Christians et al. (1991e) proposed a metabolic pathway after metabolism of cyclosporin metabolites with a defined structure by human liver microsomes, identification of the metabolites generated ; further metabolism of these isolated metabolites. 1986). It consists of four main branches originating from metabolites AM l, AM9, AM lc ; AM4N of which AM 1, AM9 ; AM4N are considered to be first generation metabolites, originating directly from cyclosporin.

528. AM1CSAitr
   AM1 (cyclosporine) [endoplasmic_reticulum] <=> AM1 (cyclosporine) [cytoplasm]

529. efflux of AM1 (cyclosporine) into portal blood
   AM1 (cyclosporine) [cytoplasm] <=> AM1 (cyclosporine) [extracellular]
   Evidence: PMID 8849485, 1389941, 8361996, 8595701

530. efflux of AM1-cyclosporine into bile
   H2O [cytoplasm] + ATP [cytoplasm] + AM1 (cyclosporine) [cytoplasm] => H+ [cytoplasm] + ADP [cytoplasm] + Orthophosphate [cytoplasm] + AM1 (cyclosporine) [extracellular]
   Evidence: PMID 8361996, 8595701, 3276417, 1788988

531. oxidation of cyclosporine to AM9 in hepatocytes, EC 1.14.13.-, 1.14.14.1
   Oxygen + H+ + NADPH + cyclosporine => H2O + NADP+ + AM9 (cyclosporine)  (endoplasmic_reticulum)
   Genes: CYP3A4 or CYP3A5
   Evidence: PMID 8361996, 2568911, 10503812
   Note: Christians et al. (1991e) proposed a metabolic pathway after metabolism of cyclosporin metabolites with a defined structure by human liver microsomes, identification of the metabolites generated ; further metabolism of these isolated metabolites. 1986). It consists of four main branches originating from metabolites AM l, AM9, AM lc ; AM4N of which AM 1, AM9 ; AM4N are considered to be first generation metabolites, originating directly from cyclosporin.

532. AM9CSAitr
   AM9 (cyclosporine) [endoplasmic_reticulum] <=> AM9 (cyclosporine) [cytoplasm]

533. efflux of AM9-cyclosporine into bile
   H2O [cytoplasm] + ATP [cytoplasm] + AM9 (cyclosporine) [cytoplasm] => H+ [cytoplasm] + ADP [cytoplasm] + Orthophosphate [cytoplasm] + AM9 (cyclosporine) [extracellular]
   Evidence: PMID 8361996, 8595701, 3276417, 1788988

534. efflux of AM9 (cyclosporine) into portal blood
   AM9 (cyclosporine) [cytoplasm] <=> AM9 (cyclosporine) [extracellular]
   Evidence: PMID 8849485, 1389941, 8361996, 8595701

535. excretion of carboxy-gliclazide into bile
   H2O [cytoplasm] + ATP [cytoplasm] + carboxy-gliclazide [cytoplasm] => H+ [cytoplasm] + ADP [cytoplasm] + Orthophosphate [cytoplasm] + carboxy-gliclazide [extracellular]
   Evidence: PMID 1794262
   Note: Gliclazide is extensively metabolized by the liver; its metabolites are excreted in both urine (60-70%) ; feces (10-20%). Gliclazide undergoes extensive hepatic metabolic biotransformation to give seven inactive metabolites. These metabolites are excreted in urine ; feces.

536. excretion of carboxy-gliclazide into hepatic vein
   carboxy-gliclazide [cytoplasm] <=> carboxy-gliclazide [extracellular]

537. oxidation of methyl-hydroxy-gliclazide to carboxy-gliclazide in hepatocytes
   Oxygen + Methyl-hydroxy-gliclazide => H2O + H+ + carboxy-gliclazide  (endoplasmic_reticulum)

538. CRGLZitr
   carboxy-gliclazide [endoplasmic_reticulum] <=> carboxy-gliclazide [cytoplasm]

539. uptake of cyclosporine by the enterocytes
   cyclosporine [extracellular] <=> cyclosporine [cytoplasm]
   Evidence: PMID 1540489
   Note: Since cyclosporin is relatively lipophilic passive diffusion through biological membranes including the colonic enterocyte wall ; the blood-brain barrier would be expected. However, penetration of cyclosporin through the blood-brain barrier is negligible.

540. efflux of cyclosporine by P-gp from the enterocytes into lumen, EC 3.6.3.44
   H2O [cytoplasm] + ATP [cytoplasm] + cyclosporine [cytoplasm] => H+ [cytoplasm] + ADP [cytoplasm] + Orthophosphate [cytoplasm] + cyclosporine [extracellular]
   Genes: ABCB1
   Evidence: PMID 20103563
   Note: cyclosporine is a P-gp substrate.

541. CSAitr
   cyclosporine [cytoplasm] <=> cyclosporine [endoplasmic_reticulum]

542. excretion of dehydro-gliclazide into bile
   H2O [cytoplasm] + ATP [cytoplasm] + dehydro-gliclazide [cytoplasm] => H+ [cytoplasm] + ADP [cytoplasm] + Orthophosphate [cytoplasm] + dehydro-gliclazide [extracellular]
   Evidence: PMID 1794262
   Note: Gliclazide is extensively metabolized by the liver; its metabolites are excreted in both urine (60-70%) ; feces (10-20%). Gliclazide undergoes extensive hepatic metabolic biotransformation to give seven inactive metabolites. These metabolites are excreted in urine ; feces.

543. excretion of dehydro-gliclazide into hepatic vein
   dehydro-gliclazide [cytoplasm] <=> dehydro-gliclazide [extracellular]

544. dehydrogenation of gliclazide to dehydro-gliclazide in hepatocytes
   NADP+ + Gliclazide => H+ + NADPH + dehydro-gliclazide  (cytoplasm)

545. excretion of gliclazide into bile
   H2O [cytoplasm] + ATP [cytoplasm] + Gliclazide [cytoplasm] => H+ [cytoplasm] + ADP [cytoplasm] + Orthophosphate [cytoplasm] + Gliclazide [extracellular]
   Evidence: PMID 1794262
   Note: Gliclazide is extensively metabolized by the liver; its metabolites are excreted in both urine (60-70%) ; feces (10-20%). Gliclazide undergoes extensive hepatic metabolic biotransformation to give seven inactive metabolites. These metabolites are excreted in urine ; feces.

546. uptake of gliclazide into enterocytes
   Gliclazide [extracellular] <=> Gliclazide [cytoplasm]
   Evidence: PMID 18844675, 1794262
   Note: Gliclazide is also anionic ; is more than 97% ionized at pH 7.4. However, low aqueous solubility ; partition coefficient (log P) of 1.35 for Gliclazide indicates that the drug also possess sufficient lipophilicity. In case of beta cells in pancreas, gliclazide (1) binds the sulphonylurea receptor through a lipid matrix ; (2) inhibits the K+ ATP channel which (3) depolarises the cell ; (4) stimulates intracellular Cell transport which is (5) translocated within the cell before (6) stimulating insulin microtubules (7). Gliclazide may also have a direct effect on Ca2+ transport distal to locus of

547. GLZitr
   Gliclazide [cytoplasm] <=> Gliclazide [endoplasmic_reticulum]

548. oxidation of gliclazide to methyl-hydroxy-gliclazide in hepatocytes, EC 1.14.13.-, 1.14.14.1
   Oxygen + H+ + NADPH + Gliclazide => H2O + NADP+ + Methyl-hydroxy-gliclazide  (endoplasmic_reticulum)
   Genes: CYP2C9 or CYP2C18 or CYP2C19
   Evidence: PMID 18204476, 1794262, 17517049, 8825191, 3984386

549. MHGLZitr
   Methyl-hydroxy-gliclazide [endoplasmic_reticulum] <=> Methyl-hydroxy-gliclazide [cytoplasm]

550. excretion of Methyl-hydroxy-gliclazide into bile
   H2O [cytoplasm] + ATP [cytoplasm] + Methyl-hydroxy-gliclazide [cytoplasm] => H+ [cytoplasm] + ADP [cytoplasm] + Orthophosphate [cytoplasm] + Methyl-hydroxy-gliclazide [extracellular]
   Evidence: PMID 1794262
   Note: Gliclazide is extensively metabolized by the liver; its metabolites are excreted in both urine (60-70%) ; feces (10-20%). Gliclazide undergoes extensive hepatic metabolic biotransformation to give seven inactive metabolites. These metabolites are excreted in urine ; feces.

551. excretion of Methyl-hydroxy-gliclazide into hepatic vein
   Methyl-hydroxy-gliclazide [cytoplasm] <=> Methyl-hydroxy-gliclazide [extracellular]

552. reconversion of open acid form to lactone form of lovastatin
   ATP + lovastatin-hydroxyacid form => AMP + Diphosphate + lovastatin lactone form  (cytoplasm)
   Evidence: PMID 11560866, 7905377, 11950779

553. conversion of pro-durg lovastatin to active hydroxyacid form in hepatocytes, EC 3.1.1.2
   H2O + lovastatin lactone form => H+ + lovastatin-hydroxyacid form  (cytoplasm)
   Genes: PON3
   Evidence: PMID 9929499, 15772423, 1929403

554. efflux of lovastatin acid by P-gp from the enterocytes into lumen, EC 3.6.3.44
   H2O [cytoplasm] + ATP [cytoplasm] + lovastatin-hydroxyacid form [cytoplasm] => H+ [cytoplasm] + ADP [cytoplasm] + Orthophosphate [cytoplasm] + lovastatin-hydroxyacid form [extracellular]
   Genes: ABCB1
   Evidence: PMID 20103563
   Note: lovastatin is a P-gp substrate.

555. LVSTACIDitr
   lovastatin-hydroxyacid form [cytoplasm] <=> lovastatin-hydroxyacid form [endoplasmic_reticulum]

556. hydroxylation of lovastatin-hydroxyacid form to 6-beta-hydroxy-lovastatin-acid form, EC 1.14.13.-, 1.14.14.1
   Oxygen + H+ + NADPH + lovastatin-hydroxyacid form => H2O + NADP+ + 6'-beta-hydroxy-lovastatin-acid form  (endoplasmic_reticulum)
   Genes: CYP3A4 or CYP3A5 or CYP2C8
   Evidence: PMID 15998357
   Note: CYP2C8 contributes to the metabolism of lovastatin acid, too

557. hydroxylation of lovastatin-hydroxyacid form to 6-beta-hydroxy-lovastatin-acid form, EC 1.14.13.-, 1.14.14.1
   Oxygen + H+ + NADPH + lovastatin-hydroxyacid form => 2 H2O + NADP+ + 6'-exomethylene-lovastatin-acid form  (endoplasmic_reticulum)
   Genes: CYP3A4 or CYP3A5 or CYP2C8
   Evidence: PMID 15998357
   Note: CYP2C8 also contributes to the metabolism of lovastatin acid. One water molecule added to product side for element balance.

558. efflux of lovastatin lactone by P-gp from the enterocytes into lumen, EC 3.6.3.44
   H2O [cytoplasm] + ATP [cytoplasm] + lovastatin lactone form [cytoplasm] => H+ [cytoplasm] + ADP [cytoplasm] + Orthophosphate [cytoplasm] + lovastatin lactone form [extracellular]
   Genes: ABCB1
   Evidence: PMID 20103563
   Note: lovastatin is a P-gp substrate.

559. uptake of lovastatin by enterocytes
   lovastatin lactone form [extracellular] <=> lovastatin lactone form [cytoplasm]
   Evidence: PMID 16714062
   Note: all statins currently in market are well absorbed from the intestine. Simvastatin ; lovastatin are lipophylic, cross cell membrane by passive diffusion.

560. LVSTitr
   lovastatin lactone form [cytoplasm] <=> lovastatin lactone form [endoplasmic_reticulum]

561. oxidation of lovastatin to 3-hydroxy-lovastatin in hepatocytes, EC 1.14.13.-, 1.14.14.1
   Oxygen + H+ + NADPH + lovastatin lactone form => H2O + NADP+ + 3''-hydroxy-lovastatin lactone form  (endoplasmic_reticulum)
   Genes: CYP3A4 or CYP3A5 or CYP2C8

562. 3HLVSTitr
   3''-hydroxy-lovastatin lactone form [endoplasmic_reticulum] <=> 3''-hydroxy-lovastatin lactone form [cytoplasm]

563. oxidation of lovastatin to 6-beta-hydroxy-lovastatin in hepatocytes, EC 1.14.13.-, 1.14.14.1
   Oxygen + H+ + NADPH + lovastatin lactone form => H2O + NADP+ + 6'-beta-hydroxy-lovastatin lactone form  (endoplasmic_reticulum)
   Genes: CYP3A4 or CYP3A5 or CYP2C8

564. oxidation of lovastatin to 6-exomethylene-lovastatin in hepatocytes, EC 1.14.13.-, 1.14.14.1
   Oxygen + H+ + NADPH + lovastatin lactone form => 2 H2O + NADP+ + 6'-exomethylene-lovastatin lactone form  (endoplasmic_reticulum)
   Genes: CYP3A4 or CYP3A5 or CYP2C8

565. efflux of midazolam-glucuronide into hepatic vein
   Midazolam-glucuronide [cytoplasm] <=> Midazolam-glucuronide [extracellular]
   Evidence: PMID 18256203, 7199324
   Note: No transport protein has been identified. Diffusion reaction added based on physiologic evidence.

566. uptake of midazolam by enterocytes
   Midazolam [extracellular] <=> Midazolam [cytoplasm]
   Evidence: PMID 17498391
   Note: In rat study, in order to see the correlation between lipophilicity ; absorption across the mucosa, substrates were found to be accumulated in the tissues, particularly midazolam ; dextromethorphan which were the most lipophilic ; were found to be 3 to 4 fold higher than the other compounds.

567. efflux of midazolam by P-gp from the enterocytes into lumen, EC 3.6.3.44
   H2O [cytoplasm] + ATP [cytoplasm] + Midazolam [cytoplasm] => H+ [cytoplasm] + ADP [cytoplasm] + Orthophosphate [cytoplasm] + Midazolam [extracellular]
   Genes: ABCB1
   Evidence: PMID 12751631
   Note: In caco 2 studeis, results suggest midazolam to be a high permeability P-gp substrate. P-gp inhibition resulted in a slight increase in 1-OH MDZ formation. However, in liver, midazolam undergoes excretion into hepatic vein.

568. MDZitr
   Midazolam [cytoplasm] <=> Midazolam [endoplasmic_reticulum]

569. MDZGLChr
   Uridine-5'-Diphosphate-Glucuronate + Midazolam => Uridine Diphosphate + Midazolam-glucuronide  (endoplasmic_reticulum)

570. MDZGLCitr
   Midazolam-glucuronide [endoplasmic_reticulum] <=> Midazolam-glucuronide [cytoplasm]

571. uptake of tacrolimus by enterocytes
   Tacrolimus [extracellular] <=> Tacrolimus [cytoplasm]
   Evidence: PMID 12676880
   Note: Tacrolimus is a drug with high permeability to the intestinal membrane ; the low oral dose, its absorption is considered to complete quickly in the upper intestine after oral administration. The authors have shown that tacrolimus is an intrinsically high-permeability drug, but shows significant site dependence in intestinal permeability. The permeability was found to be highest at jejunum followed by ileum ; colon.

572. efflux of tacrolimus into intestinal lumen by P-gp
   H2O [cytoplasm] + ATP [cytoplasm] + Tacrolimus [cytoplasm] => H+ [cytoplasm] + ADP [cytoplasm] + Orthophosphate [cytoplasm] + Tacrolimus [extracellular]
   Genes: ABCB1
   Evidence: PMID 12190331, 12676880
   Note: When tacrolimus was added to the luminal side of the intestinal preparation, more than 90% of the metabolites were transported from the tissue back into the luminal chamber, most likely by active transport.

573. TACRitr
   Tacrolimus [cytoplasm] <=> Tacrolimus [endoplasmic_reticulum]